AAA023D18Balanced (celawson87/reverseEcology): mycolic acid synthesis|Fatty Acid Biosynthesis FASII
Organism: an organism or community that the file does not name
26 reactions and 4 genes.

1. 10-methyl-3-oxo-undecanoyl-ACP:NADP+ oxidoreductase (rxn05422), EC 1.1.1.0
   H+ + NADPH + 10-methyl-3-oxo-undecanoyl-ACP <-> NADP + 10-methyl-3-hydroxy-undecanoyl-ACP  (cytoplasm)
   Genes: kb|g.236152.CDS.269 or kb|g.236152.CDS.353 or kb|g.236152.CDS.190 or kb|g.236152.CDS.664

2. 10-methyl-3-oxo-dodecanoyl-ACP:NADP+ oxidoreductase (rxn05372), EC 1.1.1.0
   H+ + NADPH + 10-methyl-3-oxo-dodecanoyl-ACP <-> NADP + 10-methyl-3-hydroxy-dodecanoyl-ACP  (cytoplasm)
   Genes: kb|g.236152.CDS.269 or kb|g.236152.CDS.353 or kb|g.236152.CDS.190 or kb|g.236152.CDS.664

3. (3R)-3-Hydroxyoctanoyl-[acyl-carrier-protein]:NADP+ oxidoreductase (rxn05341), EC 1.1.1.100, 2.3.1.85, 2.3.1.86
   NADP + (R)-3-Hydroxyoctanoyl-[acyl-carrier protein] <-> H+ + NADPH + 3-oxooctanoyl-acp  (cytoplasm)
   Genes: kb|g.236152.CDS.269 or kb|g.236152.CDS.353 or kb|g.236152.CDS.190 or kb|g.236152.CDS.664

4. 12-methyl-3-oxo-tetra-decanoyl-ACP:NADP+ oxidoreductase (rxn05376), EC 1.1.1.0
   H+ + NADPH + 12-methyl-3-oxo-tetra-decanoyl-ACP <-> NADP + 12-methyl-3-hydroxy-tetra-decanoyl-ACP  (cytoplasm)
   Genes: kb|g.236152.CDS.269 or kb|g.236152.CDS.353 or kb|g.236152.CDS.190 or kb|g.236152.CDS.664

5. (3R)-3-Hydroxytetradecanoyl-[acyl-carrier-protein]:NADP+ (rxn05342), EC 1.1.1.100, 2.3.1.85, 2.3.1.86
   NADP + HMA <-> H+ + NADPH + 3-oxotetradecanoyl-acp  (cytoplasm)
   Genes: kb|g.236152.CDS.269 or kb|g.236152.CDS.353 or kb|g.236152.CDS.190 or kb|g.236152.CDS.664

6. (3R)-3-Hydroxyhexanoyl-[acyl-carrier-protein]:NADP+ oxidoreductase (rxn05337), EC 1.1.1.100, 2.3.1.85, 2.3.1.86
   NADP + D-3-Hydroxyhexanoyl-[acp] <-> H+ + NADPH + 3-Oxohexanoyl-[acp]  (cytoplasm)
   Genes: kb|g.236152.CDS.269 or kb|g.236152.CDS.353 or kb|g.236152.CDS.190 or kb|g.236152.CDS.664

7. 5-methyl-3-oxo-hexanoyl-ACP:NADP+ oxidoreductase (rxn05385), EC 1.1.1.0
   H+ + NADPH + 5-methyl-3-oxo-hexanoyl-ACP <-> NADP + 5-methyl-3-hydroxy-hexanoyl-ACP  (cytoplasm)
   Genes: kb|g.236152.CDS.269 or kb|g.236152.CDS.353 or kb|g.236152.CDS.190 or kb|g.236152.CDS.664

8. 11-methyl-3-oxo-dodecanoyl-ACP:NADP+ oxidoreductase (rxn05397), EC 1.1.1.0
   H+ + NADPH + 11-methyl-3-oxo-dodecanoyl-ACP <-> NADP + 11-methyl-3-hydroxy-dodecanoyl-ACP  (cytoplasm)
   Genes: kb|g.236152.CDS.269 or kb|g.236152.CDS.353 or kb|g.236152.CDS.190 or kb|g.236152.CDS.664

9. (3R)-3-Hydroxydodecanoyl-[acyl-carrier-protein]:NADP+ oxidoreductase (rxn05340), EC 1.1.1.100, 2.3.1.85, 2.3.1.86
   NADP + D-3-Hydroxydodecanoyl-[acp] <-> H+ + NADPH + 3-oxododecanoyl-acp  (cytoplasm)
   Genes: kb|g.236152.CDS.269 or kb|g.236152.CDS.353 or kb|g.236152.CDS.190 or kb|g.236152.CDS.664

10. 3-Hydroxyoctodecanoyl-ACP:NADP+ oxidoreductase (rxn05461), EC 1.1.1.0
   H+ + NADPH + 3-Oxooctodecanoyl-ACP <-> NADP + 3-Hydroxyoctodecanoyl-ACP  (cytoplasm)
   Genes: kb|g.236152.CDS.269 or kb|g.236152.CDS.353 or kb|g.236152.CDS.190 or kb|g.236152.CDS.664

11. 8-methyl-3-oxo-decanoyl-ACP:NADP+ oxidoreductase (rxn05368), EC 1.1.1.0
   H+ + NADPH + 8-methyl-3-oxo-decanoyl-ACP <-> NADP + 8-methyl-3-hydroxy-decanoyl-ACP  (cytoplasm)
   Genes: kb|g.236152.CDS.269 or kb|g.236152.CDS.353 or kb|g.236152.CDS.190 or kb|g.236152.CDS.664

12. 8-methyl-3-oxo-nonanoyl-ACP:NADP+ oxidoreductase (rxn05418), EC 1.1.1.0
   H+ + NADPH + 8-methyl-3-oxo-nonanoyl-ACP <-> NADP + 8-methyl-3-hydroxy-nonanoyl-ACP  (cytoplasm)
   Genes: kb|g.236152.CDS.269 or kb|g.236152.CDS.353 or kb|g.236152.CDS.190 or kb|g.236152.CDS.664

13. 9-methyl-3-oxo-decanoyl-ACP:NADP+ oxidoreductase (rxn05393), EC 1.1.1.0
   H+ + NADPH + 9-methyl-3-oxo-decanoyl-ACP <-> NADP + 9-methyl-3-hydroxy-decanoyl-ACP  (cytoplasm)
   Genes: kb|g.236152.CDS.269 or kb|g.236152.CDS.353 or kb|g.236152.CDS.190 or kb|g.236152.CDS.664

14. (3R)-3-Hydroxypalmitoyl-[acyl-carrier-protein]:NADP+ oxidoreductase (rxn05336), EC 1.1.1.100, 2.3.1.85, 2.3.1.86
   NADP + R-3-hydroxypalmitoyl-acyl-carrierprotein- <-> H+ + NADPH + 3-oxohexadecanoyl-acp  (cytoplasm)
   Genes: kb|g.236152.CDS.269 or kb|g.236152.CDS.353 or kb|g.236152.CDS.190 or kb|g.236152.CDS.664

15. 12-methyl-3-oxo-tridecanoyl-ACP:NADP+ oxidoreductase (rxn05426), EC 1.1.1.0
   H+ + NADPH + 12-methyl-3-oxo-tridecanoyl-ACP <-> NADP + 12-methyl-3-hydroxy-tridecanoyl-ACP  (cytoplasm)
   Genes: kb|g.236152.CDS.269 or kb|g.236152.CDS.353 or kb|g.236152.CDS.190 or kb|g.236152.CDS.664

16. 6-methyl-3-oxo-octanoyl-ACP:NADP+ oxidoreductase (rxn05364), EC 1.1.1.0
   H+ + NADPH + 6-methyl-3-oxo-octanoyl-ACP <-> NADP + 6-methyl-3-hydroxy-octanoyl-ACP  (cytoplasm)
   Genes: kb|g.236152.CDS.269 or kb|g.236152.CDS.353 or kb|g.236152.CDS.190 or kb|g.236152.CDS.664

17. 14-methyl-3-oxo-pentadecanoyl-ACP:NADP+ oxidoreductase (rxn05430), EC 1.1.1.0
   H+ + NADPH + 14-methyl-3-oxo-pentadecanoyl-ACP <-> NADP + 14-methyl-3-hydroxy-pentadecanoyl-ACP  (cytoplasm)
   Genes: kb|g.236152.CDS.269 or kb|g.236152.CDS.353 or kb|g.236152.CDS.190 or kb|g.236152.CDS.664

18. 4-methyl-3-oxo-pentanoyl-ACP:NADP+ oxidoreductase (rxn05410), EC 1.1.1.0
   H+ + NADPH + 4-methyl-3-oxo-pentanoyl-ACP <-> NADP + 4-methyl-3-hydroxy-pentanoyl-ACP  (cytoplasm)
   Genes: kb|g.236152.CDS.269 or kb|g.236152.CDS.353 or kb|g.236152.CDS.190 or kb|g.236152.CDS.664

19. (3R)-3-Hydroxybutanoyl-[acyl-carrier protein]:NADP+ oxidoreductase (rxn05339), EC 1.1.1.100, 2.3.1.85, 2.3.1.86
   NADP + (R)-3-Hydroxybutanoyl-[acyl-carrier protein] <-> H+ + NADPH + Acetoacetyl-ACP  (cytoplasm)
   Genes: kb|g.236152.CDS.269 or kb|g.236152.CDS.353 or kb|g.236152.CDS.190 or kb|g.236152.CDS.664

20. 13-methyl-3-oxo-tetra-decanoyl-ACP:NADP+ oxidoreductase (rxn05401), EC 1.1.1.0
   H+ + NADPH + 13-methyl-3-oxo-tetra-decanoyl-ACP <-> NADP + 13-methyl-3-hydroxy-tetra-decanoyl-ACP  (cytoplasm)
   Genes: kb|g.236152.CDS.269 or kb|g.236152.CDS.353 or kb|g.236152.CDS.190 or kb|g.236152.CDS.664

21. (3R)-3-Hydroxydecanoyl-[acyl-carrier-protein]:NADP+ oxidoreductase (rxn05338), EC 1.1.1.100, 2.3.1.85, 2.3.1.86
   NADP + (R)-3-Hydroxydecanoyl-[acyl-carrier protein] <-> H+ + NADPH + 3-oxodecanoyl-acp  (cytoplasm)
   Genes: kb|g.236152.CDS.269 or kb|g.236152.CDS.353 or kb|g.236152.CDS.190 or kb|g.236152.CDS.664

22. 4-methyl-3-oxo-hexanoyl-ACP:NADP+ oxidoreductase (rxn05360), EC 1.1.1.0
   H+ + NADPH + 4-methyl-3-oxo-hexanoyl-ACP <-> NADP + 4-methyl-3-hydroxy-hexanoyl-ACP  (cytoplasm)
   Genes: kb|g.236152.CDS.269 or kb|g.236152.CDS.353 or kb|g.236152.CDS.190 or kb|g.236152.CDS.664

23. 6-methyl-3-oxo-heptanoyl-ACP:NADP+ oxidoreductase (rxn05414), EC 1.1.1.0
   H+ + NADPH + 6-methyl-3-oxo-heptanoyl-ACP <-> NADP + 6-methyl-3-hydroxy-heptanoyl-ACP  (cytoplasm)
   Genes: kb|g.236152.CDS.269 or kb|g.236152.CDS.353 or kb|g.236152.CDS.190 or kb|g.236152.CDS.664

24. 15-methyl-3-oxo-hexa-decanoyl-ACP:NADP+ oxidoreductase (rxn05405), EC 1.1.1.0
   H+ + NADPH + 15-methyl-3-oxo-hexa-decanoyl-ACP <-> NADP + 15-methyl-3-hydroxy-hexa-decanoyl-ACP  (cytoplasm)
   Genes: kb|g.236152.CDS.269 or kb|g.236152.CDS.353 or kb|g.236152.CDS.190 or kb|g.236152.CDS.664

25. 7-methyl-3-oxo-octanoyl-ACP:NADP+ oxidoreductase (rxn05389), EC 1.1.1.0
   H+ + NADPH + 7-methyl-3-oxo-octanoyl-ACP <-> NADP + 7-methyl-3-hydroxy-octanoyl-ACP  (cytoplasm)
   Genes: kb|g.236152.CDS.269 or kb|g.236152.CDS.353 or kb|g.236152.CDS.190 or kb|g.236152.CDS.664

26. 14-methyl-3-oxo-hexa-decanoyl-ACP:NADP+ oxidoreductase (rxn05380), EC 1.1.1.0
   H+ + NADPH + 14-methyl-3-oxo-hexa-decanoyl-ACP <-> NADP + 14-methyl-3-hydroxy-hexa-decanoyl-ACP  (cytoplasm)
   Genes: kb|g.236152.CDS.269 or kb|g.236152.CDS.353 or kb|g.236152.CDS.190 or kb|g.236152.CDS.664

Genes: kb|g.236152.CDS.269, kb|g.236152.CDS.353, kb|g.236152.CDS.190, kb|g.236152.CDS.664